One subsystem of Roseibium_suaedae (AuReMe/HoloInteract), a genome-scale metabolic model of Roseibium suaedae: 7 reactions and 7 genes.

1. class 1b ribonucleoside-diphosphate reductase subunit alpha
   CDP + a reduced thioredoxin → dCDP + an oxidized thioredoxin + H2O  (cytosol)
   Genes: (BUA94_RS15340) or (BUA94_RS13705) or (BUA94_RS13700)

2. nucleoside-diphosphate kinase
   ATP + dCDP → ADP + dCTP  (cytosol)
   Genes: BUA94_RS15665

3. dTMP kinase
   ATP + dTMP → ADP + dTDP  (cytosol)
   Genes: BUA94_RS13750

4. nucleoside-diphosphate kinase
   ATP + dTDP → dTTP + ADP  (cytosol)
   Genes: BUA94_RS15665

5. class 1b ribonucleoside-diphosphate reductase subunit alpha
   UDP + a reduced thioredoxin → dUDP + an oxidized thioredoxin + H2O  (cytosol)
   Genes: (BUA94_RS15340) or (BUA94_RS13705) or (BUA94_RS13700)

6. nucleoside-diphosphate kinase
   ATP + dUDP → ADP + dUTP  (cytosol)
   Genes: BUA94_RS15665

7. nucleoside triphosphate pyrophosphohydrolase
   dUTP + H2O → H+ + dUMP + diphosphate  (cytosol)
   Genes: (BUA94_RS13950) or (BUA94_RS16630)

Genes: BUA94_RS15340, BUA94_RS13705, BUA94_RS13700, BUA94_RS15665, BUA94_RS13750, BUA94_RS13950, BUA94_RS16630

Subsystem: pyrimidine deoxyribonucleotides de novo biosynthesis III